One subsystem of Genome-scale model of Yarrowia lipolytica W29 (yhong075-sketch/iyali26_gem), a genome-scale metabolic model of Yarrowia lipolytica: 7 reactions.

reaction | equation | compartment | EC | gene rule | PMID
H2O transport, cytoplasm-vacuolar membrane | H2O [cytoplasm] <-> H2O [vacuolar membrane] | several | - | - | -
phosphate transport, cytoplasm-vacuolar membrane | phosphate [cytoplasm] <-> phosphate [vacuolar membrane] | several | - | - | -
H+ transport, cytoplasm-vacuolar membrane | H+_p+1 [cytoplasm] <-> H+_p+1 [vacuolar membrane] | several | - | - | -
ATP transport, cytoplasm-vacuolar membrane | ATP [cytoplasm] <-> ATP [vacuolar membrane] | several | - | - | -
ADP transport, cytoplasm-vacuolar membrane | ADP [cytoplasm] <-> ADP [vacuolar membrane] | several | - | - | -
carbon dioxide transport, cytoplasm-vacuolar membrane | CO2 [cytoplasm] <-> CO2 [vacuolar membrane] | several | - | - | -
1-phosphatidyl-1D-myo-inositol 3,5-bisphosphate transport, vacuolar membrane-cytoplasm | 1-phosphatidyl-1D-myo-inositol 3,5-bisphosphate [vacuolar membrane] <-> 1-phosphatidyl-1D-myo-inositol 3,5-bisphosphate [cytoplasm] | several | - | - | -

Subsystem: Transport, vacuolar membrane